Context-specific HBEC model from Recon3D via FASTCORE (MSBIDynamics/HMPV-Host-VBOF): Nucleotide salvage pathway
Organism: Homo sapiens
3 reactions and 2 genes.

- Adenine + 5-Phospho-Alpha-D-Ribose 1-Diphosphate -> AMP + Diphosphate in the cytoplasm. Adenine Phosphoribosyltransferase (EC 2.4.2.7), encoded by APRT. PMID 14674717, 15196008.
- Guanine + 5-Phospho-Alpha-D-Ribose 1-Diphosphate -> Diphosphate + Guanosine-5'-Monophosphate in the cytoplasm. Guanine Phosphoribosyltransferase (EC 2.4.2.8), encoded by HPRT1. PMID 3008106, 6853490. Guanine and 6-mercaptopurine can replace hypoxanthine EC added (2.4.2.7 makes the same reaction) IT
- Hypoxanthine + 5-Phospho-Alpha-D-Ribose 1-Diphosphate -> Diphosphate + Inosine-5'-Monophosphate in the cytoplasm. Hypoxanthine Phosphoribosyltransferase (Hypoxanthine) (EC 2.4.2.8), encoded by HPRT1. PMID 3008106, 6853490. Guanine (see GUAPRT) and 6-mercaptopurine can replace hypoxanthine